One subsystem of KBase model GCF_000024185.1, a genome-scale metabolic model of Methanobrevibacter ruminantium M1: 4 reactions and 3 genes.
The model file names no subsystems; reactions are grouped by the subsystem or pathway that their identifiers have in BiGG, VMH, KEGG or MetaCyc, so a group may be only a fragment of its pathway.

reaction | equation | compartment | EC | gene rule | PMID
Biotin synthase | S-Adenosyl-L-methionine + S + Dethiobiotin => L-Methionine + H+ + BIOT + 5'-Deoxyadenosine | cytosol | 2.8.1.6 | bioB | -
thiazole phosphate synthesis | ATP + L-Tyrosine + L-Cysteine + 1-deoxy-D-xylulose5-phosphate => H2O + CO2 + PPi + AMP + L-Alanine + 2 H+ + 4-Methyl-5--2-phosphoethyl-thiazole + 4-Hydroxy-benzylalcohol | cytosol | - | nifS | -
Cobalt-precorrin-2 C(20)-methyltransferase | S-Adenosyl-L-methionine + 2 H+ + Cobalt-precorrin 2 <=> S-Adenosyl-homocysteine + Cobalt-precorrin 3 | cytosol | 2.1.1.151 | cobI | -
S-adenosylmethione:2-demethylmenaquinone methyltransferase | S-Adenosyl-L-methionine + 2-Demethylmenaquinone 8 => S-Adenosyl-homocysteine + H+ + Menaquinone 8 | cytosol | - | - | -

Genes: bioB, nifS, cobI

Subsystem: Cofactor and Prosthetic Group Biosynthesis